2702.434 (emmamglass/bacterialvaginosis_interactions): Pyruvate metabolism
Organism: Gardnerella vaginalis
4 reactions and 4 genes.
The model file names no subsystems; reactions are grouped by the subsystem or pathway that their identifiers have in BiGG, VMH, KEGG or MetaCyc, so a group may be only a fragment of its pathway.
Identifiers like gvg:HMPREF0421_20633 are KEGG genes, often of other species, which seem to stand in for this genome's matching genes.

reaction | equation | compartment | EC | gene rule | PMID
rxn34258_c: Pyruvate Formate Lyase | CoA + Pyruvate <=> Acetyl-CoA + Formate | cytosol | 2.3.1.54 | gvg:HMPREF0421_20633 | -
rxn33079_c: Glyoxalase Ii | (R)-S-Lactoylglutathione + H2O <=> D-Lactate + GSH + H+ | cytosol | 3.1.2.6 | hde:HDEF_2129 | -
rxn01667_c: NTP:pyruvate O2-phosphotransferase | NTP + Pyruvate <=> NDP + Phosphoenolpyruvate + H+ | cytosol | 2.7.1.40 | gvg:HMPREF0421_20976 | -
rxn32421_c: Phosphoenolpyruvate Carboxylase | H2O + CO2 + Phosphoenolpyruvate <=> Oxaloacetate + Phosphate + H+ | cytosol | 4.1.1.31 | gvg:HMPREF0421_20155 | -